D-Alanine metabolism in Pseudohongiella spirulinae
Subsystem of KBase model GCF_001444425.1, a genome-scale metabolic model of Pseudohongiella spirulinae. It holds 3 reactions and 3 genes.
The model file names no subsystems; reactions are grouped by the subsystem or pathway that their identifiers have in BiGG, VMH, KEGG or MetaCyc, so a group may be only a fragment of its pathway.

1. alanine racemase (rxn00283_c0), EC 5.1.1.1
   L-Alanine <=> D-Alanine  (cytosol)
   Genes: PS2015_RS04360 and PS2015_RS03220

2. D-Alanine:2-oxoglutarate aminotransferase (rxn00849_c0), EC 2.6.1.21
   2-Oxoglutarate + D-Alanine <=> Pyruvate + D-Glutamate  (cytosol)
   Genes: PS2015_RS14425

3. D-AlanineD-Alanine ligase (ADP-forming) (rxn00851_c0), EC 6.3.2.4
   ATP + 2 D-Alanine => ADP + Phosphate + H+ + Ala-Ala  (cytosol)